# Purine metabolism - Corynebacterium glutamicum ATCC 13032 (Kyowa Hakko)
KEGG pathway cgl00230
Organism: Corynebacterium glutamicum ATCC 13032 (Kyowa Hakko) (Prokaryotes > Bacteria > Actinomycetota > Corynebacterium)
Genes are placed on KEGG's reference pathway by orthology. The organism may not use every step.
Class: Metabolism > Nucleotide metabolism

De novo purine biosynthesis, PRPP + glutamine => IMP (module M00048, complete in this genome)
(1) 5-Phospho-alpha-D-ribose 1-diphosphate + L-Glutamine => 5-Phosphoribosylamine. 5-Phosphoribosylamine + Diphosphate + L-Glutamate <=> L-Glutamine + 5-Phospho-alpha-D-ribose 1-diphosphate + H2O (R01072, EC 2.4.2.14). Catalysed by amidophosphoribosyltransferase: Cgl2584.
(2) 5-Phosphoribosylamine => 5'-Phosphoribosylglycinamide. ATP + 5-Phosphoribosylamine + Glycine <=> ADP + Orthophosphate + 5'-Phosphoribosylglycinamide (R04144, EC 6.3.4.13). Catalysed by phosphoribosylamine---glycine ligase: Cgl2600.
(3) 5'-Phosphoribosylglycinamide => 5'-Phosphoribosyl-N-formylglycinamide. 10-Formyltetrahydrofolate + 5'-Phosphoribosylglycinamide <=> Tetrahydrofolate + 5'-Phosphoribosyl-N-formylglycinamide (R04325, EC 2.1.2.2). Catalysed by phosphoribosylglycinamide formyltransferase 1: Cgl0860. Alternatively: Formate + ATP + 5'-Phosphoribosylglycinamide <=> ADP + Orthophosphate + 5'-Phosphoribosyl-N-formylglycinamide (R06974, EC 6.3.1.21). Catalysed by phosphoribosylglycinamide formyltransferase 2: Cgl2759.
(4) 5'-Phosphoribosyl-N-formylglycinamide => 2-(Formamido)-N1-(5'-phosphoribosyl)acetamidine. ATP + 5'-Phosphoribosyl-N-formylglycinamide + L-Glutamine + H2O <=> ADP + Orthophosphate + 2-(Formamido)-N1-(5'-phosphoribosyl)acetamidine + L-Glutamate (R04463, EC 6.3.5.3). Catalysed by phosphoribosylformylglycinamidine synthase subunit PurS: Cgl2590; phosphoribosylformylglycinamidine synthase subunit PurQ / glutaminase: Cgl2589; phosphoribosylformylglycinamidine synthase subunit PurL: Cgl2588.
(5) 2-(Formamido)-N1-(5'-phosphoribosyl)acetamidine => Aminoimidazole ribotide. ATP + 2-(Formamido)-N1-(5'-phosphoribosyl)acetamidine <=> ADP + Orthophosphate + Aminoimidazole ribotide (R04208, EC 6.3.3.1). Catalysed by phosphoribosylformylglycinamidine cyclo-ligase: Cgl2583.
(6) Aminoimidazole ribotide => 5-Carboxyamino-1-(5-phospho-D-ribosyl)imidazole. ATP + Aminoimidazole ribotide + HCO3- <=> ADP + Orthophosphate + 5-Carboxyamino-1-(5-phospho-D-ribosyl)imidazole (R07404, EC 6.3.4.18). Catalysed by 5-(carboxyamino)imidazole ribonucleotide synthase: Cgl0711.
(7) 5-Carboxyamino-1-(5-phospho-D-ribosyl)imidazole <=> 1-(5-Phospho-D-ribosyl)-5-amino-4-imidazolecarboxylate (R07405, EC 5.4.99.18). Catalysed by 5-(carboxyamino)imidazole ribonucleotide mutase: Cgl0714.
(8) 1-(5-Phospho-D-ribosyl)-5-amino-4-imidazolecarboxylate <=> 1-(5'-Phosphoribosyl)-5-amino-4-(N-succinocarboxamide)-imidazole. ATP + 1-(5-Phospho-D-ribosyl)-5-amino-4-imidazolecarboxylate + L-Aspartate <=> ADP + Orthophosphate + 1-(5'-Phosphoribosyl)-5-amino-4-(N-succinocarboxamide)-imidazole (R04591, EC 6.3.2.6). Catalysed by phosphoribosylaminoimidazole-succinocarboxamide synthase: Cgl2597.
(9) 1-(5'-Phosphoribosyl)-5-amino-4-(N-succinocarboxamide)-imidazole <=> 1-(5'-Phosphoribosyl)-5-amino-4-imidazolecarboxamide. 1-(5'-Phosphoribosyl)-5-amino-4-(N-succinocarboxamide)-imidazole <=> Fumarate + 1-(5'-Phosphoribosyl)-5-amino-4-imidazolecarboxamide (R04559, EC 4.3.2.2). Catalysed by adenylosuccinate lyase: Cgl2598.
(10) 1-(5'-Phosphoribosyl)-5-amino-4-imidazolecarboxamide => 1-(5'-Phosphoribosyl)-5-formamido-4-imidazolecarboxamide. 10-Formyltetrahydrofolate + 1-(5'-Phosphoribosyl)-5-amino-4-imidazolecarboxamide <=> Tetrahydrofolate + 1-(5'-Phosphoribosyl)-5-formamido-4-imidazolecarboxamide (R04560, EC 2.1.2.3). Catalysed by phosphoribosylaminoimidazolecarboxamide formyltransferase / IMP cyclohydrolase: Cgl0861.
(11) 1-(5'-Phosphoribosyl)-5-formamido-4-imidazolecarboxamide <=> IMP. IMP + H2O <=> 1-(5'-Phosphoribosyl)-5-formamido-4-imidazolecarboxamide (R01127, EC 3.5.4.10). Catalysed by phosphoribosylaminoimidazolecarboxamide formyltransferase / IMP cyclohydrolase: Cgl0861.

Guanine ribonucleotide biosynthesis, IMP => GDP,GTP (module M00050, complete in this genome)
(1) IMP => Xanthosine 5'-phosphate. IMP + NAD+ + H2O <=> Xanthosine 5'-phosphate + NADH + H+ (R01130, EC 1.1.1.205). Catalysed by IMP dehydrogenase: Cgl0603, Cgl0604.
(2) Xanthosine 5'-phosphate => GMP. ATP + Xanthosine 5'-phosphate + Ammonia <=> AMP + Diphosphate + GMP (R01230, EC 6.3.5.2). Catalysed by GMP synthase (glutamine-hydrolysing): Cgl0607, Cgl1542. Alternatively: ATP + Xanthosine 5'-phosphate + L-Glutamine + H2O <=> AMP + Diphosphate + GMP + L-Glutamate (R01231, EC 6.3.5.2). Catalysed by GMP synthase (glutamine-hydrolysing): Cgl0607, Cgl1542.
(3) GMP <=> GDP. ATP + GMP <=> ADP + GDP (R00332, EC 2.7.4.8). Catalysed by guanylate kinase: Cgl1606.
(4) GDP <=> GTP. ATP + GDP <=> ADP + GTP (R00330, EC 2.7.4.6). Catalysed by nucleoside-diphosphate kinase: Cgl2370.

Adenine ribonucleotide biosynthesis, IMP => ADP,ATP (module M00049, complete in this genome)
(1) IMP => N6-(1,2-Dicarboxyethyl)-AMP. GTP + IMP + L-Aspartate <=> GDP + Orthophosphate + N6-(1,2-Dicarboxyethyl)-AMP (R01135, EC 6.3.4.4). Catalysed by adenylosuccinate synthase: Cgl2766.
(2) N6-(1,2-Dicarboxyethyl)-AMP => AMP. N6-(1,2-Dicarboxyethyl)-AMP <=> Fumarate + AMP (R01083, EC 4.3.2.2). Catalysed by adenylosuccinate lyase: Cgl2598.
(3) AMP <=> ADP. ATP + AMP <=> 2 ADP (R00127, EC 2.7.4.3). Catalysed by adenylate kinase: Cgl0556.
(4) ADP <=> ATP. ATP + NDP <=> ADP + Nucleoside triphosphate (R00331, EC 2.7.4.6). Catalysed by nucleoside-diphosphate kinase: Cgl2370.

Deoxyribonucleotide biosynthesis, ADP/GDP/CDP/UDP => dATP/dGTP/dCTP/dUTP (module M00053, complete in this genome)
(1) ADP => dADP. dADP + Thioredoxin disulfide + H2O <=> Thioredoxin + ADP (R02017, EC 1.17.4.1). Catalysed by ribonucleoside-diphosphate reductase alpha chain: Cgl2530; ribonucleoside-diphosphate reductase beta chain: Cgl2525.
(2) dADP <=> dATP. ATP + dADP <=> ADP + dATP (R01137, EC 2.7.4.6). Catalysed by nucleoside-diphosphate kinase: Cgl2370.
(3) New starting compound: GDP => dGDP. dGDP + Thioredoxin disulfide + H2O <=> GDP + Thioredoxin (R02019, EC 1.17.4.1). Catalysed by ribonucleoside-diphosphate reductase alpha chain: Cgl2530; ribonucleoside-diphosphate reductase beta chain: Cgl2525.
(4) dGDP <=> dGTP. ATP + dGDP <=> ADP + dGTP (R01857, EC 2.7.4.6). Catalysed by nucleoside-diphosphate kinase: Cgl2370.
(5) New starting compound: CDP => dCDP. dCDP + Thioredoxin disulfide + H2O <=> Thioredoxin + CDP (R02024, EC 1.17.4.1). Catalysed by ribonucleoside-diphosphate reductase alpha chain: Cgl2530; ribonucleoside-diphosphate reductase beta chain: Cgl2525.
(6) dCDP => dCTP. ATP + dCDP <=> ADP + dCTP (R02326, EC 2.7.4.6). Catalysed by nucleoside-diphosphate kinase: Cgl2370.
(7) New starting compound: UDP => dUDP. dUDP + Thioredoxin disulfide + H2O <=> Thioredoxin + UDP (R02018, EC 1.17.4.1). Catalysed by ribonucleoside-diphosphate reductase alpha chain: Cgl2530; ribonucleoside-diphosphate reductase beta chain: Cgl2525.
(8) dUDP => dUTP. ATP + dUDP <=> ADP + dUTP (R02331, EC 2.7.4.6). Catalysed by nucleoside-diphosphate kinase: Cgl2370.

Adenine ribonucleotide degradation, AMP => Urate (module M00958, partly present)
(1) AMP => IMP. Reaction R00181. No gene is listed for this step.
(2) IMP => Inosine. IMP + H2O <=> Inosine + Orthophosphate (R01126, EC 3.1.3.5). Catalysed by 5'-nucleotidase: Cgl0023, Cgl0328; 5'-nucleotidase: Cgl2256.
(3) From the substrate of step 1: AMP => Adenosine. AMP + H2O <=> Adenosine + Orthophosphate (R00183, EC 3.1.3.5). Catalysed by 5'-nucleotidase: Cgl0023, Cgl0328; 5'-nucleotidase: Cgl2256.
(4) Adenosine => Inosine. Adenosine + H2O <=> Inosine + Ammonia (R01560, EC 3.5.4.4). Catalysed by purine-nucleoside/S-methyl-5'-thioadenosine phosphorylase / adenosine deaminase: Cgl2154.
(5) Inosine <=> Hypoxanthine. Inosine + Orthophosphate <=> Hypoxanthine + alpha-D-Ribose 1-phosphate (R01863, EC 2.4.2.1). Catalysed by purine-nucleoside/S-methyl-5'-thioadenosine phosphorylase / adenosine deaminase: Cgl2154.
(6) Hypoxanthine => Xanthine. Reaction R01768 or R01769. No gene is listed for this step.
(7) Xanthine => Urate. Reaction R02103 or R02107. No gene is listed for this step.

Guanine ribonucleotide degradation, GMP => Urate (module M00959, partly present)
(1) GMP => Guanosine. GMP + H2O <=> Guanosine + Orthophosphate (R01227, EC 3.1.3.5). Catalysed by 5'-nucleotidase: Cgl0023, Cgl0328; 5'-nucleotidase: Cgl2256.
(2) Guanosine <=> Guanine. Guanosine + Orthophosphate <=> Guanine + alpha-D-Ribose 1-phosphate (R02147, EC 2.4.2.1). Catalysed by purine-nucleoside/S-methyl-5'-thioadenosine phosphorylase / adenosine deaminase: Cgl2154.
(3) Guanine => Xanthine. Reaction R01676. No gene is listed for this step.
(4) Xanthine => Urate. Reaction R02103 or R02107. No gene is listed for this step.

Further reactions
D-Ribose 5-phosphate => 5-Phospho-alpha-D-ribose 1-diphosphate. ATP + D-Ribose 5-phosphate <=> AMP + 5-Phospho-alpha-D-ribose 1-diphosphate (R01049, EC 2.7.6.1). Catalysed by ribose-phosphate pyrophosphokinase: Cgl0942.
1-(5'-Phosphoribosyl)-5-amino-4-imidazolecarboxamide <=> 5-Amino-4-imidazolecarboxyamide. 1-(5'-Phosphoribosyl)-5-amino-4-imidazolecarboxamide + Diphosphate <=> 5-Amino-4-imidazolecarboxyamide + 5-Phospho-alpha-D-ribose 1-diphosphate (R04378, EC 2.4.2.7). Catalysed by adenine phosphoribosyltransferase: Cgl1654.
AMP => Adenine. AMP + H2O <=> Adenine + D-Ribose 5-phosphate (R00182, EC 3.2.2.4). Catalysed by AMP nucleosidase: Cgl0095.
Hypoxanthine => IMP. IMP + Diphosphate <=> Hypoxanthine + 5-Phospho-alpha-D-ribose 1-diphosphate (R01132, EC 2.4.2.8). Catalysed by hypoxanthine phosphoribosyltransferase: Cgl2697.
dAMP <=> dADP. ATP + dAMP <=> ADP + dADP (R01547, EC 2.7.4.3). Catalysed by adenylate kinase: Cgl0556.
dAMP <=> Deoxyadenosine. dAMP + H2O <=> Deoxyadenosine + Orthophosphate (R02088, EC 3.1.3.5). Catalysed by 5'-nucleotidase: Cgl0023, Cgl0328; 5'-nucleotidase: Cgl2256.
AMP <=> Adenine. AMP + Diphosphate <=> Adenine + 5-Phospho-alpha-D-ribose 1-diphosphate (R00190, EC 2.4.2.7). Catalysed by adenine phosphoribosyltransferase: Cgl1654.
Inosine => Hypoxanthine. Inosine + H2O <=> Hypoxanthine + D-Ribose (R01770, EC 3.2.2.1, 3.2.2.2). Catalysed by purine nucleosidase: Cgl2835; inosine/uridine nucleosidase: Cgl1364.
Adenosine => Adenine. Adenosine + H2O <=> Adenine + D-Ribose (R01245, EC 3.2.2.1). Catalysed by purine nucleosidase: Cgl2835.
Adenosine <=> Adenine. Adenosine + Orthophosphate <=> Adenine + alpha-D-Ribose 1-phosphate (R01561, EC 2.4.2.1). Catalysed by purine-nucleoside/S-methyl-5'-thioadenosine phosphorylase / adenosine deaminase: Cgl2154.
Xanthine => Xanthosine 5'-phosphate. Xanthosine 5'-phosphate + Diphosphate <=> Xanthine + 5-Phospho-alpha-D-ribose 1-diphosphate (R02142, EC 2.4.2.8). Catalysed by hypoxanthine phosphoribosyltransferase: Cgl2697.
Xanthosine 5'-phosphate => Xanthosine. Xanthosine 5'-phosphate + H2O <=> Xanthosine + Orthophosphate (R02719, EC 3.1.3.5). Catalysed by 5'-nucleotidase: Cgl0023, Cgl0328; 5'-nucleotidase: Cgl2256.
Xanthosine => Xanthine. Xanthosine + H2O <=> Xanthine + D-Ribose (R02143, EC 3.2.2.1). Catalysed by purine nucleosidase: Cgl2835.
Urea => HCO3- + Ammonia. Urea + 2 H2O <=> HCO3- + 2 Ammonia (R13420, EC 3.5.1.5). Catalysed by urease subunit alpha: Cgl0086; urease subunit beta: Cgl0085; urease subunit gamma: Cgl0084.
ADP => P1,P4-Bis(5'-adenosyl)tetraphosphate. ADP + ATP <=> Orthophosphate + P1,P4-Bis(5'-adenosyl)tetraphosphate (R00126, EC 2.7.7.53). Catalysed by ATP adenylyltransferase: Cgl1670.
ATP => 3',5'-Cyclic AMP. ATP <=> 3',5'-Cyclic AMP + Diphosphate (R00089, EC 4.6.1.1). Catalysed by adenylate cyclase: Cgl0311.
GMP => IMP. IMP + Ammonia + NADP+ <=> GMP + NADPH + H+ (R01134, EC 1.7.1.7). Catalysed by GMP reductase: Cgl2679.
Guanosine => Guanine. Guanosine + H2O <=> Guanine + D-Ribose (R01677, EC 3.2.2.1). Catalysed by purine nucleosidase: Cgl2835.
Guanine => GMP. GMP + Diphosphate <=> Guanine + 5-Phospho-alpha-D-ribose 1-diphosphate (R01229, EC 2.4.2.8). Catalysed by hypoxanthine phosphoribosyltransferase: Cgl2697.
dGTP => dGMP. dGTP + H2O <=> dGMP + Diphosphate (R01855, EC 3.6.1.-). Catalysed by XTP/dITP diphosphohydrolase: Cgl2500.
dGMP <=> Deoxyguanosine. dGMP + H2O <=> Deoxyguanosine + Orthophosphate (R01968, EC 3.1.3.5). Catalysed by 5'-nucleotidase: Cgl0023, Cgl0328; 5'-nucleotidase: Cgl2256.
dGMP <=> dGDP. ATP + dGMP <=> ADP + dGDP (R02090, EC 2.7.4.8). Catalysed by guanylate kinase: Cgl1606.
N6-Succino-2-amino-2'-deoxyadenylate => dZMP. N6-Succino-2-amino-2'-deoxyadenylate <=> dZMP + Fumarate (R12851, EC 4.3.2.2). Catalysed by adenylosuccinate lyase: Cgl2598.
dZMP => dZDP. dZMP + ATP <=> dZDP + ADP (R12852, EC 2.7.4.8). Catalysed by guanylate kinase: Cgl1606.
dZDP => dZTP. dZDP + ATP <=> dZTP + ADP (R12853, EC 2.7.4.6). Catalysed by nucleoside-diphosphate kinase: Cgl2370.
dGTP => Deoxyguanosine. dGTP + H2O <=> Deoxyguanosine + Triphosphate (R01856, EC 3.1.5.1). Catalysed by dGTPase: Cgl2273.
GTP => Guanosine 3'-diphosphate 5'-triphosphate. ATP + GTP <=> AMP + Guanosine 3'-diphosphate 5'-triphosphate (R00429, EC 2.7.6.5). Catalysed by GTP diphosphokinase / guanosine-3',5'-bis(diphosphate) 3'-diphosphatase: Cgl1653; GTP pyrophosphokinase: Cgl1177.
Guanosine 3'-diphosphate 5'-triphosphate <=> Guanosine 3',5'-bis(diphosphate). Guanosine 3'-diphosphate 5'-triphosphate + H2O <=> Guanosine 3',5'-bis(diphosphate) + Orthophosphate (R03409, EC 3.6.1.11, 3.6.1.40). Catalysed by exopolyphosphatase / guanosine-5'-triphosphate,3'-diphosphate pyrophosphatase: Cgl0408, Cgl0977.
Guanosine 3',5'-bis(diphosphate) <=> GDP. Guanosine 3',5'-bis(diphosphate) + H2O <=> GDP + Diphosphate (R00336, EC 3.1.7.2). Catalysed by GTP diphosphokinase / guanosine-3',5'-bis(diphosphate) 3'-diphosphatase: Cgl1653.
GTP => 3',5'-Cyclic GMP. GTP <=> 3',5'-Cyclic GMP + Diphosphate (R00434, EC 4.6.1.1). Catalysed by adenylate cyclase: Cgl0311.
IDP <=> ITP. ATP + IDP <=> ADP + ITP (R00722, EC 2.7.4.6). Catalysed by nucleoside-diphosphate kinase: Cgl2370.
ITP => IMP. ITP + H2O <=> IMP + Diphosphate (R00720, EC 3.6.1.66). Catalysed by XTP/dITP diphosphohydrolase: Cgl2500.
alpha-D-Ribose 1-phosphate <=> D-Ribose 5-phosphate (R01057, EC 5.4.2.2). Catalysed by phosphoglucomutase: Cgl2541.
XTP => Xanthosine 5'-phosphate. XTP + H2O <=> Xanthosine 5'-phosphate + Diphosphate (R02720, EC 3.6.1.66). Catalysed by XTP/dITP diphosphohydrolase: Cgl2500.
dIDP <=> dITP. ATP + dIDP <=> ADP + dITP (R03530, EC 2.7.4.6). Catalysed by nucleoside-diphosphate kinase: Cgl2370.
dITP => 2'-Deoxyinosine 5'-phosphate. dITP + H2O <=> 2'-Deoxyinosine 5'-phosphate + Diphosphate (R03531, EC 3.6.1.66). Catalysed by XTP/dITP diphosphohydrolase: Cgl2500.
Sulfate => Adenylyl sulfate. ATP + Sulfate <=> Diphosphate + Adenylyl sulfate (R00529, EC 2.7.7.4). Catalysed by sulfate adenylyltransferase subunit 1: Cgl2814; sulfate adenylyltransferase subunit 2: Cgl2815.
Adenylyl sulfate => P1,P4-Bis(5'-adenosyl)tetraphosphate. Adenylyl sulfate + ATP <=> Sulfate + P1,P4-Bis(5'-adenosyl)tetraphosphate (R01618, EC 2.7.7.53). Catalysed by ATP adenylyltransferase: Cgl1670.

Compounds on the reference map, across all species
ATP; ADP; CO2; Ammonia; AMP; GDP; Glycine; DNA; GTP; RNA; Glyoxylate; 3'-Phosphoadenylyl sulfate; Adenosine 3',5'-bisphosphate; Sulfate; L-Glutamine; ITP; Urea; IDP; D-Ribose 5-phosphate; 5-Phospho-alpha-D-ribose 1-diphosphate; IMP; dATP; GMP; Adenine; Carbamoyl phosphate; dADP; Oxalate; Adenosine; Adenylyl sulfate; Guanine; Hypoxanthine; dGTP; HCO3-; Inosine; ADP-ribose; Deoxyguanosine; dAMP; dGDP; dGMP; Urate; Xanthine; Guanosine; Allantoate; Deoxyadenosine; 3',5'-Cyclic AMP; (S)-Ureidoglycolate; alpha-D-Ribose 1-phosphate; Xanthosine 5'-phosphate; XTP; Oxalureate; 3',5'-Cyclic GMP; Guanosine 3',5'-bis(diphosphate); P1,P4-Bis(5'-adenosyl)tetraphosphate; P1,P4-Bis(5'-guanosyl) tetraphosphate; dIDP; dITP; 3'-AMP; Oxamate; Xanthosine; (S)-Ureidoglycine; (R)(-)-Allantoin; (S)-Allantoin; 2',3'-Cyclic AMP; N-Formiminoglycine; 5-Phosphoribosylamine; Aminoimidazole ribotide; Adenosine tetraphosphate; Inosine 5'-tetraphosphate; N6-(1,2-Dicarboxyethyl)-AMP; 5'-Phosphoribosylglycinamide; 5-Amino-4-imidazolecarboxyamide; 5'-Phosphoribosyl-N-formylglycinamide; P1,P4-Bis(5'-xanthosyl) tetraphosphate; Guanosine 3'-diphosphate 5'-triphosphate; 2-(Formamido)-N1-(5'-phosphoribosyl)acetamidine; 1-(5'-Phosphoribosyl)-5-amino-4-imidazolecarboxamide; 1-(5'-Phosphoribosyl)-5-formamido-4-imidazolecarboxamide; 1-(5-Phospho-D-ribosyl)-5-amino-4-imidazolecarboxylate; 1-(5'-Phosphoribosyl)-5-amino-4-(N-succinocarboxamide)-imidazole; 5-Aminoimidazole; Deoxyinosine; Urate-3-ribonucleoside; 5-Ureido-4-imidazole carboxylate; 5-Amino-4-imidazole carboxylate; Acetyl adenylate; Guanosine 3'-phosphate; 2',3'-Cyclic GMP; Imidazolone; 2'-Deoxyinosine 5'-phosphate; P1,P3-Bis(5'-adenosyl) triphosphate; 5'-Benzoylphosphoadenosine; 5'-Butyrylphosphoinosine; 5-Hydroxyisourate; 5-Hydroxy-2-oxo-4-ureido-2,5-dihydro-1H-imidazole-5-carboxylate; 5-Carboxyamino-1-(5-phospho-D-ribosyl)imidazole; N6-Succino-2-amino-2'-deoxyadenylate; dZMP; dZDP; dZTP; 8-Hydroxyadenine; 2,8-Dihydroxyadenine

Modules complete in this genome
De novo purine biosynthesis, PRPP + glutamine => IMP (M00048)
Adenine ribonucleotide biosynthesis, IMP => ADP,ATP (M00049)
Guanine ribonucleotide biosynthesis, IMP => GDP,GTP (M00050)
Deoxyribonucleotide biosynthesis, ADP/GDP/CDP/UDP => dATP/dGTP/dCTP/dUTP (M00053)
PRPP biosynthesis, ribose-5P => PRPP (M00005)

Related pathways
Pentose phosphate pathway; Arginine biosynthesis; Alanine, aspartate and glutamate metabolism; Glycine, serine and threonine metabolism; Histidine metabolism; Glyoxylate and dicarboxylate metabolism; Thiamine metabolism; Riboflavin metabolism; Folate biosynthesis
